One subsystem of KBase model GCF_000021745.1, a genome-scale metabolic model of Methylocella silvestris BL2: 9 reactions and 9 genes.
The model file names no subsystems; reactions are grouped by the subsystem or pathway that their identifiers have in BiGG, VMH, KEGG or MetaCyc, so a group may be only a fragment of its pathway.

1. NADPH:NAD+ oxidoreductase (B-specific), EC 1.6.1.1, 1.6.1.2, 1.6.1.3
   NAD + NADPH <-> NADH + NADP  (cytosol)
   Genes: MSIL_RS16805 or MSIL_RS16565 or MSIL_RS16560
   KEGG R00112

2. ATP:NAD+ 2'-phosphotransferase, EC 2.7.1.23
   ATP + NAD <-> NADP + ADP + H+  (cytosol)
   Genes: MSIL_RS11505
   KEGG R00104

3. L-aspartate:oxygen oxidoreductase, EC 1.4.3.16
   O2 + L-Aspartate -> H2O2 + H+ + Iminoaspartate  (cytosol)
   Genes: MSIL_RS01520
   KEGG R00481

4. glycerone phosphate:iminosuccinate alkyltransferase (cyclizing), EC 2.5.1.72
   Glycerone-phosphate + Iminoaspartate -> 2 H2O + Phosphate + Quinolinate  (cytosol)
   Genes: MSIL_RS01515
   KEGG R04292

5. Nicotinate-nucleotide:pyrophosphate phosphoribosyltransferase (carboxylating), EC 2.4.2.19
   H+ + PRPP + Quinolinate -> CO2 + PPi + Nicotinate ribonucleotide  (cytosol)
   Genes: MSIL_RS01525
   KEGG R03348

6. ATP:nicotinamide-nucleotide adenylyltransferase, EC 2.7.7.1, 2.7.7.18
   ATP + Nicotinate ribonucleotide <-> PPi + Deamido-NAD  (cytosol)
   Genes: MSIL_RS16665
   KEGG R03005

7. Deamido-NAD+:L-glutamine amido-ligase (AMP-forming), EC 6.3.5.1
   H2O + ATP + L-Glutamine + Deamido-NAD -> NAD + PPi + AMP + L-Glutamate + 2 H+  (cytosol)
   Genes: MSIL_RS00645
   KEGG R00257

8. deamido-NAD+:ammonia ligase (AMP-forming), EC 6.3.1.5, 6.3.5.1
   ATP + NH3 + Deamido-NAD -> NAD + PPi + AMP + 2 H+  (cytosol)
   Genes: MSIL_RS00645
   KEGG R00189

9. Nicotinate D-ribonucleotide:diphosphate phosphoribosyltransferase, EC 2.4.2.11
   PRPP + Niacin -> PPi + Nicotinate ribonucleotide  (cytosol)
   KEGG R01724

Genes: MSIL_RS01515, MSIL_RS00645, MSIL_RS01525, MSIL_RS16665, MSIL_RS16805, MSIL_RS16565, MSIL_RS16560, MSIL_RS11505, MSIL_RS01520

Subsystem: Nicotinate and nicotinamide metabolism